One subsystem of SRR9275152.asm1 (Gibbons-Lab/2021_microbiome_course_data), a genome-scale metabolic model of an organism or community that the file does not name: 9 reactions and 15 genes.
The model file names no subsystems; reactions are grouped by the subsystem or pathway that their identifiers have in BiGG, VMH, KEGG or MetaCyc, so a group may be only a fragment of its pathway.

reaction | equation | compartment | EC | gene rule | PMID
Alanine racemase | L-Alanine <=> D-Alanine | cytosol | 5.1.1.1 | k141_101_83 or k141_5_24 | -
L-alanine transaminase | 2-Oxoglutarate + L-Alanine <=> L-Glutamate + Pyruvate | cytosol | 2.6.1.2 | k141_141_4 or k141_5_21 or k141_70_57 or k141_76_10 | -
Aspartate transaminase | 2-Oxoglutarate + L-Aspartate <=> L-Glutamate + Oxaloacetate | cytosol | 2.6.1.1 | k141_141_4 or k141_5_21 or k141_64_17 or k141_70_57 | -
L-asparaginase | L-Asparagine + H2O => L-Aspartate + Ammonium | periplasm | 3.5.1.1, 3.5.1.38, 3.5.5.4 | k141_69_24 or k141_76_98 | -
L-asparaginase | L-Asparagine + H2O => L-Aspartate + Ammonium | cytosol | 3.5.1.1, 3.5.1.38, 3.5.5.4 | k141_25_23 or k141_69_24 or k141_76_98 or k141_91_4 | -
Asparagine synthase (glutamine-hydrolysing) | L-Aspartate + ATP + L-Glutamine + H2O => AMP + L-Asparagine + L-Glutamate + H+ + Diphosphate | cytosol | 6.3.5.4 | k141_76_14 or k141_91_4 | -
Asparagine synthetase | L-Aspartate + ATP + Ammonium => AMP + L-Asparagine + H+ + Diphosphate | cytosol | 6.3.1.1, 6.3.5.4 | k141_69_24 or k141_76_14 or k141_76_149 | -
L-aspartate oxidase | L-Aspartate + H2O + O2 => Hydrogen peroxide + Ammonium + Oxaloacetate | cytosol | 1.4.3.16, 1.4.3.2 | k141_111_18 | -
L-aspartase | L-Aspartate => Fumarate + Ammonium | cytosol | 4.3.1.1 | k141_5_36 | -

Subsystem: Alanine and Aspartate Metabolism